A KEGG organism pathway
Organism: Escherichia coli K-12 BW2952 (Prokaryotes > Bacteria > Enterobacteria > Escherichia)
Genes are placed on KEGG's reference pathway by orthology. The organism may not use every step.

[Reaction sequence 1]
(1) alpha-D-Glucose => alpha-D-Glucose 6-phosphate. ATP + alpha-D-Glucose <=> ADP + alpha-D-Glucose 6-phosphate (R01786, EC 2.7.1.2). Catalysed by glucokinase: glk (BWG_2156).
(2) alpha-D-Glucose 6-phosphate <=> D-Fructose 6-phosphate (R13199, EC 5.3.1.9). Catalysed by glucose-6-phosphate isomerase: pgi (BWG_3681).
(3) D-Fructose 6-phosphate => D-Fructose 1,6-bisphosphate. ATP + D-Fructose 6-phosphate <=> ADP + D-Fructose 1,6-bisphosphate (R00756, EC 2.7.1.11). Catalysed by 6-phosphofructokinase 1: pfkA (BWG_3585); 6-phosphofructokinase 2: pfkB (BWG_1536).
(4) D-Fructose 1,6-bisphosphate <=> Glycerone phosphate + D-Glyceraldehyde 3-phosphate (R01068, EC 4.1.2.13). Catalysed by fructose-bisphosphate aldolase, class II: fbaA (BWG_2648); fructose-bisphosphate aldolase, class I: fbaB (BWG_1883).
(5) Glycerone phosphate <=> D-Glyceraldehyde 3-phosphate. D-Glyceraldehyde 3-phosphate <=> Glycerone phosphate (R01015, EC 5.3.1.1). Catalysed by triosephosphate isomerase (TIM): tpiA (BWG_3588).
(6) D-Glyceraldehyde 3-phosphate <=> 3-Phospho-D-glyceroyl phosphate. D-Glyceraldehyde 3-phosphate + Orthophosphate + NAD+ <=> 3-Phospho-D-glyceroyl phosphate + NADH + H+ (R01061, EC 1.2.1.12). Catalysed by glyceraldehyde 3-phosphate dehydrogenase (phosphorylating): gapA (BWG_1592).
(7) 3-Phospho-D-glyceroyl phosphate <=> 3-Phospho-D-glycerate. ATP + 3-Phospho-D-glycerate <=> ADP + 3-Phospho-D-glyceroyl phosphate (R01512, EC 2.7.2.3). Catalysed by phosphoglycerate kinase: pgk (BWG_2649).
(8) 3-Phospho-D-glycerate <=> 2-Phospho-D-glycerate. 2-Phospho-D-glycerate <=> 3-Phospho-D-glycerate (R01518, EC 5.4.2.11, 5.4.2.12). Catalysed by 2,3-bisphosphoglycerate-dependent phosphoglycerate mutase: gpmA (BWG_0607); 2,3-bisphosphoglycerate-independent phosphoglycerate mutase: gpmM (BWG_3303); 2,3-bisphosphoglycerate-dependent phosphoglycerate mutase: ytjC (BWG_4087).
(9) 2-Phospho-D-glycerate <=> Phosphoenolpyruvate. 2-Phospho-D-glycerate <=> Phosphoenolpyruvate + H2O (R00658, EC 4.2.1.11). Catalysed by enolase 1/2/3: eno (BWG_2514).
(10) Phosphoenolpyruvate => Pyruvate. ATP + Pyruvate <=> ADP + Phosphoenolpyruvate (R00200, EC 2.7.1.40). Catalysed by pyruvate kinase: pykF (BWG_1490), pykA (BWG_1668).

[Reaction sequence 2]
(1) Oxaloacetate => Phosphoenolpyruvate. ATP + Oxaloacetate <=> ADP + Phosphoenolpyruvate + CO2 (R00341, EC 4.1.1.49). Catalysed by phosphoenolpyruvate carboxykinase (ATP): pck (BWG_3094).
(2) Phosphoenolpyruvate <=> 2-Phospho-D-glycerate. Reaction R00658 (eno), as in step 9 of reaction sequence 1.
(3) 2-Phospho-D-glycerate <=> 3-Phospho-D-glycerate. Reaction R01518 (gpmA, gpmM, ytjC), as in step 8 of reaction sequence 1.
(4) 3-Phospho-D-glycerate <=> 3-Phospho-D-glyceroyl phosphate. Reaction R01512 (pgk), as in step 7 of reaction sequence 1.
(5) 3-Phospho-D-glyceroyl phosphate <=> D-Glyceraldehyde 3-phosphate. Reaction R01061 (gapA), as in step 6 of reaction sequence 1.
(6) D-Glyceraldehyde 3-phosphate <=> Glycerone phosphate. Reaction R01015 (tpiA), as in step 5 of reaction sequence 1.
(7) Glycerone phosphate + D-Glyceraldehyde 3-phosphate <=> D-Fructose 1,6-bisphosphate. Reaction R01068 (fbaA, fbaB), as in step 4 of reaction sequence 1.
(8) D-Fructose 1,6-bisphosphate => D-Fructose 6-phosphate. D-Fructose 1,6-bisphosphate + H2O <=> D-Fructose 6-phosphate + Orthophosphate (R00762, EC 3.1.3.11). Catalysed by fructose-1,6-bisphosphatase II: glpX (BWG_3594), yggF (BWG_2653); fructose-1,6-bisphosphatase I: fbp (BWG_3941).

[Reaction sequence 3]
(1) Pyruvate + Thiamin diphosphate => 2-(alpha-Hydroxyethyl)thiamine diphosphate. Pyruvate + Thiamin diphosphate <=> 2-(alpha-Hydroxyethyl)thiamine diphosphate + CO2 (R00014, EC 1.2.4.1). Catalysed by pyruvate dehydrogenase E1 component: aceE (BWG_0107).
(2) 2-(alpha-Hydroxyethyl)thiamine diphosphate + Enzyme N6-(lipoyl)lysine <=> [Dihydrolipoyllysine-residue acetyltransferase] S-acetyldihydrolipoyllysine + Thiamin diphosphate (R03270, EC 1.2.4.1). Catalysed by pyruvate dehydrogenase E1 component: aceE.
(3) [Dihydrolipoyllysine-residue acetyltransferase] S-acetyldihydrolipoyllysine <=> Acetyl-CoA + Enzyme N6-(dihydrolipoyl)lysine. Acetyl-CoA + Enzyme N6-(dihydrolipoyl)lysine <=> CoA + [Dihydrolipoyllysine-residue acetyltransferase] S-acetyldihydrolipoyllysine (R02569, EC 2.3.1.12). Catalysed by pyruvate dehydrogenase E2 component (dihydrolipoyllysine-residue acetyltransferase): aceF (BWG_0108).
* Alternative to steps 1-3: Pyruvate => Acetyl-CoA. Pyruvate + CoA + NAD+ <=> Acetyl-CoA + CO2 + NADH + H+ (R00209, EC 1.2.1.104). Catalysed by pyruvate dehydrogenase E1 component: aceE; dihydrolipoyl dehydrogenase: lpd (BWG_0109); pyruvate dehydrogenase E2 component (dihydrolipoyllysine-residue acetyltransferase): aceF. Alternatively: 2 Reduced ferredoxin + Acetyl-CoA + CO2 + 2 H+ <=> 2 Oxidized ferredoxin + Pyruvate + CoA (R01196, EC 1.2.7.1). Catalysed by pyruvate-ferredoxin/flavodoxin oxidoreductase: ydbK (BWG_1206). Alternatively: Pyruvate + CoA + Oxidized flavodoxin <=> Acetyl-CoA + CO2 + Reduced flavodoxin (R10866, EC 1.2.8.1). Catalysed by pyruvate-ferredoxin/flavodoxin oxidoreductase: ydbK.
(4) Enzyme N6-(dihydrolipoyl)lysine <=> Enzyme N6-(lipoyl)lysine. Enzyme N6-(dihydrolipoyl)lysine + NAD+ <=> Enzyme N6-(lipoyl)lysine + NADH + H+ (R07618, EC 1.8.1.4). Catalysed by dihydrolipoyl dehydrogenase: lpd.

[Further reactions]
* alpha-D-Glucose <=> beta-D-Glucose (R01602, EC 5.1.3.3). Catalysed by aldose 1-epimerase: galM (BWG_0608), yihR (BWG_3549).
* beta-D-Glucose => beta-D-Glucose 6-phosphate. ATP + beta-D-Glucose <=> ADP + beta-D-Glucose 6-phosphate (R01600, EC 2.7.1.2). Catalysed by glucokinase: glk.
* alpha-D-Glucose 6-phosphate <=> beta-D-Glucose 6-phosphate (R02739, EC 5.1.3.15, 5.3.1.9). Catalysed by glucose-6-phosphate 1-epimerase: yeaD (BWG_1593); glucose-6-phosphate isomerase: pgi.
* alpha-D-Glucose 6-phosphate <=> beta-D-Fructose 6-phosphate (R02740, EC 5.3.1.9). Catalysed by glucose-6-phosphate isomerase: pgi.
* Pyruvate <=> Phosphoenolpyruvate. ATP + Pyruvate + H2O <=> AMP + Phosphoenolpyruvate + Orthophosphate (R00199, EC 2.7.9.2). Catalysed by pyruvate, water dikinase: pps (BWG_1516).
* Acetate => Acetyl-CoA. ATP + Acetate + CoA <=> AMP + Diphosphate + Acetyl-CoA (R00235, EC 6.2.1.1). Catalysed by acetyl-CoA synthetase: acs (BWG_3783).
* Acetaldehyde <=> Acetate. Acetaldehyde + NADP+ + H2O <=> Acetate + NADPH + H+ (R00711, EC 1.2.1.-). Catalysed by aldehyde dehydrogenase: aldB (BWG_3278).
* Ethanol <=> Acetaldehyde. Ethanol + NADP+ <=> Acetaldehyde + NADPH + H+ (R00746, EC 1.1.1.2). Catalysed by alcohol/geraniol dehydrogenase (NADP+): yjgB (BWG_3975).
* Ethanol <=> Acetaldehyde. Ethanol + NAD+ <=> Acetaldehyde + NADH + H+ (R00754, EC 1.1.1.1). Catalysed by S-(hydroxymethyl)glutathione dehydrogenase / alcohol dehydrogenase: frmA (BWG_0245); alcohol dehydrogenase: eutG (BWG_2215); acetaldehyde dehydrogenase / alcohol dehydrogenase: adhE (BWG_1066); alcohol dehydrogenase, propanol-preferring: adhP (BWG_1299); alcohol dehydrogenase: yiaY (BWG_3279).
* D-Glucose 1-phosphate => alpha-D-Glucose. D-Glucose 1-phosphate + H2O <=> alpha-D-Glucose + Orthophosphate (R00947, EC 3.1.3.10). Catalysed by glucose-1-phosphatase: agp (BWG_0856); glucose-1-phosphatase: yihX (BWG_3555).
* D-Glucose 1-phosphate <=> alpha-D-Glucose 6-phosphate (R00959, EC 5.4.2.2). Catalysed by phosphoglucomutase: pgm (BWG_0549).
* D-Glucose => alpha-D-Glucose 6-phosphate. Protein N(pi)-phospho-L-histidine + D-Glucose <=> Protein histidine + alpha-D-Glucose 6-phosphate (R02738, EC 2.7.1.199). Catalysed by sugar PTS system EIIA component: crr (BWG_2179); glucose PTS system EIICB or EIICBA component: ptsG (BWG_0949); maltose/glucose PTS system EIICB component: malX (BWG_1435).
* Salicin => Salicin 6-phosphate. Protein N(pi)-phospho-L-histidine + Salicin <=> Protein histidine + Salicin 6-phosphate (R04394, EC 2.7.1.-). Catalysed by beta-glucoside (arbutin/salicin/cellobiose) PTS system EIICB component: ascF (BWG_2451); sugar PTS system EIIA component: crr.
* Salicin 6-phosphate => beta-D-Glucose 6-phosphate. Salicin 6-phosphate + H2O <=> Salicyl alcohol + beta-D-Glucose 6-phosphate (R05134, EC 3.2.1.86). Catalysed by 6-phospho-beta-glucosidase: chbF (BWG_1547); 6-phospho-beta-glucosidase: bglA (BWG_2626), ascB (BWG_2452), bglB (BWG_3412).
* Arbutin => Arbutin 6-phosphate. Protein N(pi)-phospho-L-histidine + Arbutin <=> Protein histidine + Arbutin 6-phosphate (R05132, EC 2.7.1.-). Catalysed by beta-glucoside (arbutin/salicin/cellobiose) PTS system EIICB component: ascF; sugar PTS system EIIA component: crr.
* Arbutin 6-phosphate => beta-D-Glucose 6-phosphate. Arbutin 6-phosphate + H2O <=> Hydroquinone + beta-D-Glucose 6-phosphate (R05133, EC 3.2.1.86). Catalysed by 6-phospho-beta-glucosidase: chbF; 6-phospho-beta-glucosidase: bglA, ascB, bglB.

Name of this pathway: Glycolysis / Gluconeogenesis - Escherichia coli K-12 BW2952
KEGG pathway ebw00010
Class: Metabolism > Carbohydrate metabolism

[Modules complete in this genome]
* Glycolysis, core module involving three-carbon compounds (M00002)
* Gluconeogenesis, oxaloacetate => fructose-6P (M00003)
* Glycolysis (Embden-Meyerhof pathway), glucose => pyruvate (M00001)
* Pyruvate oxidation, pyruvate => acetyl-CoA (M00307)
